blankName (saracardoso/Metabolic_Models): Beta oxidation of unsaturated fatty acids (n-9) (peroxisomal)
Organism: Homo sapiens
38 reactions and 9 genes.

1. MAR03326, EC 1.3.3.6
   hexacosenoyl-CoA + O2 → H2O2 + trans,cis-2,17-hexacosadienoyl-CoA  (peroxisome)
   Genes: ACOX3 or ACOX1 Closed in the default model.

2. MAR03327, EC 4.2.1.17
   H2O + trans,cis-2,17-hexacosadienoyl-CoA → 3(S)-hydroxy-hexacosenoyl-CoA  (peroxisome)
   Genes: HADHA and EHHADH and ECI1 and ECI2 Closed in the default model.

3. MAR03328, EC 1.1.1.35, 1.1.1.211
   3(S)-hydroxy-hexacosenoyl-CoA + NAD+ → 3-oxo-hexacosenoyl-CoA + H+ + NADH  (peroxisome)
   Genes: ACAA1 and EHHADH and HSD17B4 Closed in the default model.

4. MAR03329, EC 2.3.1.16
   3-oxo-hexacosenoyl-CoA + CoA → (15Z)-tetracosenoyl-CoA + acetyl-CoA  (peroxisome)
   Genes: ACAA1 and MYO5B Closed in the default model.

5. MAR03330, EC 1.3.3.6
   (15Z)-tetracosenoyl-CoA + O2 → H2O2 + trans,cis-2,15-tetracosadienoyl-CoA  (peroxisome)
   Genes: ACOX3 or ACOX1 Closed in the default model.

6. MAR03331, EC 4.2.1.17
   H2O + trans,cis-2,15-tetracosadienoyl-CoA → 3(S)-hydroxy-cis-15-tetracosaenoyl-CoA  (peroxisome)
   Genes: HADHA and EHHADH and ECI1 and ECI2 Closed in the default model.

7. MAR03332, EC 1.1.1.35, 1.1.1.211
   3(S)-hydroxy-cis-15-tetracosaenoyl-CoA + NAD+ → 3-oxo-cis-15-tetracosaenoyl-CoA + H+ + NADH  (peroxisome)
   Genes: ACAA1 and EHHADH and HSD17B4 Closed in the default model.

8. MAR03333, EC 2.3.1.16
   3-oxo-cis-15-tetracosaenoyl-CoA + CoA → (13Z)-docosenoyl-CoA + acetyl-CoA  (peroxisome)
   Genes: ACAA1 and MYO5B Closed in the default model.

9. MAR03334, EC 1.3.3.6
   (13Z)-docosenoyl-CoA + O2 → H2O2 + trans,cis-2,13-docosadienoyl-CoA  (peroxisome)
   Genes: ACOX3 or ACOX1 Closed in the default model.

10. MAR03335, EC 4.2.1.17
   H2O + trans,cis-2,13-docosadienoyl-CoA → 3(S)-hydroxy-13-cis-docosenoyl-CoA  (peroxisome)
   Genes: HADHA and EHHADH and ECI1 and ECI2 Closed in the default model.

11. MAR03336, EC 1.1.1.35, 1.1.1.211
   3(S)-hydroxy-13-cis-docosenoyl-CoA + NAD+ → 3-oxo-13cis-docosenoyl-CoA + H+ + NADH  (peroxisome)
   Genes: ACAA1 and EHHADH and HSD17B4 Closed in the default model.

12. MAR03337, EC 2.3.1.16
   3-oxo-13cis-docosenoyl-CoA + CoA → (11Z)-eicosenoyl-CoA + acetyl-CoA  (peroxisome)
   Genes: ACAA1 and MYO5B Closed in the default model.

13. MAR03338, EC 1.3.3.6
   (11Z)-eicosenoyl-CoA + O2 → H2O2 + trans,cis-2,11-eicosadienoyl-CoA  (peroxisome)
   Genes: ACOX3 or ACOX1 Closed in the default model.

14. MAR03339, EC 4.2.1.17
   H2O + trans,cis-2,11-eicosadienoyl-CoA → 3(S)-hydroxy-11-cis-eicosenoyl-CoA  (peroxisome)
   Genes: HADHA and EHHADH and ECI1 and ECI2 Closed in the default model.

15. MAR03340, EC 1.1.1.35, 1.1.1.211
   3(S)-hydroxy-11-cis-eicosenoyl-CoA + NAD+ → 3-oxo-11-cis-eicosenoyl-CoA + H+ + NADH  (peroxisome)
   Genes: ACAA1 and EHHADH and HSD17B4 Closed in the default model.

16. MAR03341, EC 2.3.1.16
   3-oxo-11-cis-eicosenoyl-CoA + CoA → acetyl-CoA + oleoyl-CoA  (peroxisome)
   Genes: ACAA1 and MYO5B Closed in the default model.

17. MAR03342, EC 1.3.3.6
   O2 + oleoyl-CoA → H2O2 + trans,cis-octadeca-2,9-dienoyl-CoA  (peroxisome)
   Genes: ACOX3 or ACOX1 Closed in the default model.

18. MAR03343, EC 4.2.1.17
   H2O + trans,cis-octadeca-2,9-dienoyl-CoA → (S)-3-hydroxyoleyleoyl-CoA  (peroxisome)
   Genes: HADHA and EHHADH and ECI1 and ECI2 Closed in the default model.

19. MAR03344, EC 1.1.1.35, 1.1.1.211
   (S)-3-hydroxyoleyleoyl-CoA + NAD+ → 3-oxooleoyl-CoA + H+ + NADH  (peroxisome)
   Genes: ACAA1 and EHHADH and HSD17B4 Closed in the default model.

20. MAR03345, EC 2.3.1.16
   3-oxooleoyl-CoA + CoA → 7-hexadecenoyl-CoA + acetyl-CoA  (peroxisome)
   Genes: ACAA1 and MYO5B Closed in the default model.

21. MAR03346, EC 1.3.3.6
   7-hexadecenoyl-CoA + O2 → H2O2 + trans,cis-hexadeca-2,7-dienoyl-CoA  (peroxisome)
   Genes: ACOX3 or ACOX1
   Evidence: PMID 1047780, 8973539, 11135616 Closed in the default model.

22. MAR03347, EC 4.2.1.17
   H2O + trans,cis-hexadeca-2,7-dienoyl-CoA → (S)-3-hydroxy-7-hexadecenoyl-CoA  (peroxisome)
   Genes: HADHA and EHHADH and ECI1 and ECI2
   Evidence: PMID 9920399, 10407780, 9568246, 7923814 Closed in the default model.

23. MAR03348, EC 1.1.1.35, 1.1.1.211
   (S)-3-hydroxy-7-hexadecenoyl-CoA + NAD+ → 3-oxo-7-hexadecenoyl-CoA + H+ + NADH  (peroxisome)
   Genes: ACAA1 and EHHADH and HSD17B4
   Evidence: PMID 7923814, 8319713, 11427448, 9920399 Closed in the default model.

24. MAR03349, EC 2.3.1.16
   3-oxo-7-hexadecenoyl-CoA + CoA → 5-tetradecenoyl-CoA + acetyl-CoA  (peroxisome)
   Genes: ACAA1 and MYO5B
   Evidence: PMID 7923814, 9920399, 9568246 Closed in the default model.

25. MAR03350, EC 1.3.3.6
   5-tetradecenoyl-CoA + O2 → H2O2 + trans,cis-myristo-2,5-dienoyl-CoA  (peroxisome)
   Genes: ACOX3 or ACOX1
   Evidence: PMID 1047780, 8973539, 11135616 Closed in the default model.

26. MAR03351, EC 4.2.1.17
   H2O + trans,cis-myristo-2,5-dienoyl-CoA → cis-(3S)-hydroxytetradec-5-enoyl-CoA  (peroxisome)
   Genes: HADHA and EHHADH and ECI1 and ECI2
   Evidence: PMID 9568246, 7923814, 9920399, 10407780 Closed in the default model.

27. MAR03352, EC 1.1.1.35, 1.1.1.211
   cis-(3S)-hydroxytetradec-5-enoyl-CoA + NAD+ → 3-oxomyrist-5-enoyl-CoA + H+ + NADH  (peroxisome)
   Genes: ACAA1 and EHHADH and HSD17B4
   Evidence: PMID 8319713, 11427448, 9920399, 7923814 Closed in the default model.

28. MAR03353, EC 2.3.1.16
   3-oxomyrist-5-enoyl-CoA + CoA → (3Z)-dodecenoyl-CoA + acetyl-CoA  (peroxisome)
   Genes: ACAA1 and MYO5B
   Evidence: PMID 9920399, 9568246, 7923814 Closed in the default model.

29. MAR03355, EC 5.3.3.8
   (2E)-dodecenoyl-CoA → (3Z)-dodecenoyl-CoA  (peroxisome)
   Genes: HADHA and EHHADH and ECI1 and ECI2
   Evidence: PMID 8486162 Closed in the default model.

30. MAR03364, EC 1.3.3.6
   O2 + palmitoleoyl-CoA → H2O2 + trans,cis-hexadeca-2,9-dienoyl-CoA  (peroxisome)
   Genes: ACOX3 or ACOX1
   Evidence: PMID 1047780, 8973539, 11135616 Closed in the default model.

31. MAR03365, EC 4.2.1.17
   H2O + trans,cis-hexadeca-2,9-dienoyl-CoA → (S)-3-hydroxypalmitoleoyl-CoA  (peroxisome)
   Genes: HADHA and EHHADH and ECI1 and ECI2
   Evidence: PMID 9920399, 10407780, 9568246, 7923814 Closed in the default model.

32. MAR03367, EC 1.1.1.35, 1.1.1.211
   (S)-3-hydroxypalmitoleoyl-CoA + NAD+ → 3-oxopalmitoleoyl-CoA + H+ + NADH  (peroxisome)
   Genes: ACAA1 and EHHADH and HSD17B4
   Evidence: PMID 7923814, 8319713, 11427448, 9920399 Closed in the default model.

33. MAR03368, EC 2.3.1.16
   3-oxopalmitoleoyl-CoA + CoA → (7Z)-tetradecenoyl-CoA + acetyl-CoA  (peroxisome)
   Genes: ACAA1 and MYO5B
   Evidence: PMID 7923814, 9920399, 9568246 Closed in the default model.

34. MAR03369, EC 1.3.3.6
   (7Z)-tetradecenoyl-CoA + O2 → H2O2 + trans,cis-myristo-2,7-dienoyl-CoA  (peroxisome)
   Genes: ACOX3 or ACOX1
   Evidence: PMID 1047780, 8973539, 11135616 Closed in the default model.

35. MAR03370, EC 4.2.1.17
   H2O + trans,cis-myristo-2,7-dienoyl-CoA → cis-(3S)-hydroxytetradec-7-enoyl-CoA  (peroxisome)
   Genes: HADHA and EHHADH and ECI1 and ECI2
   Evidence: PMID 9568246, 7923814, 9920399, 10407780 Closed in the default model.

36. MAR03372, EC 1.1.1.35, 1.1.1.211
   cis-(3S)-hydroxytetradec-7-enoyl-CoA + NAD+ → 3-oxomyrist-7-enoyl-CoA + H+ + NADH  (peroxisome)
   Genes: ACAA1 and EHHADH and HSD17B4
   Evidence: PMID 8319713, 11427448, 9920399, 7923814 Closed in the default model.

37. MAR03373, EC 2.3.1.16
   3-oxomyrist-7-enoyl-CoA + CoA → (5Z)-dodecenoyl-CoA + acetyl-CoA  (peroxisome)
   Genes: ACAA1 and MYO5B
   Evidence: PMID 9920399, 9568246, 7923814 Closed in the default model.

38. MAR03375, EC 5.3.3.8
   (2E)-dodecenoyl-CoA → (5Z)-dodecenoyl-CoA  (peroxisome)
   Genes: HADHA and EHHADH and ECI1 and ECI2 Closed in the default model.